One subsystem of KBase model GCF_000006785.2, a genome-scale metabolic model of Streptococcus pyogenes M1 GAS: 4 reactions and 10 genes.
The model file names no subsystems; reactions are grouped by the subsystem or pathway that their identifiers have in BiGG, VMH, KEGG or MetaCyc, so a group may be only a fragment of its pathway.

1. Lactose 6-phosphate 6-phosphogalactohydrolase, EC 3.2.1.85
   H2O + Lactose-6-phosphate -> beta-D-Glucose + 6-Phospho-D-galactose  (cytosol)
   Genes: SPy_1916

2. D-Galactose 6-phosphate ketol-isomerase, EC 5.3.1.26
   6-Phospho-D-galactose <-> D-Tagatose 6-phosphate  (cytosol)
   Genes: (SPy_1708 and SPy_1923) or (SPy_1707 and SPy_1922)

3. ATP:D-tagatose-6-phosphate 1-phosphotransferase, EC 2.7.1.11, 2.7.1.144, 2.7.1.56
   ATP + D-Tagatose 6-phosphate <-> ADP + H+ + D-Tagatose 1,6-biphosphate  (cytosol)
   Genes: (SPy_0854 and SPy_1921) or SPy_1283

4. D-tagatose 1,6-bisphosphate D-glyceraldehyde-3-phosphate-lyase (glycerone-phosphate-forming), EC 4.1.2.40
   D-Tagatose 1,6-biphosphate <-> Glycerone-phosphate + Glyceraldehyde3-phosphate  (cytosol)
   Genes: SPy_1704 and SPy_1919

Subsystem: Galactose metabolism